Phenylalanine metabolism in Helicobacter pylori Hp H 11
Subsystem of AGORA2 Helicobacter pylori Hp H 11, a genome-scale metabolic model of Helicobacter pylori Hp H 11, version 2.01. It holds 10 reactions and 12 genes.
Reactions are grouped by the subsystem they have in other AGORA2 strains.

1. 3-deoxy-D-arabino-heptulosonate 7-phosphate synthetase, EC 4.1.2.15
   D-Erythrose 4-phosphate + H2O + Phosphoenolpyruvate → 2-Dehydro-3-deoxy-D-arabino-heptonate 7-phosphate + phosphate  (cytoplasm)
   Genes: AYS41_RS01760 and unknown genes

2. 3-dehydroquinate synthase, EC 4.2.3.4
   2-Dehydro-3-deoxy-D-arabino-heptonate 7-phosphate → 3-Dehydroquinate + phosphate  (cytoplasm)
   Genes: WP_001156376.1 or AYS41_RS02515

3. 3-dehydroquinate dehydratase, irreversible, EC 4.2.1.10
   3-Dehydroquinate → 3-Dehydroshikimate + H2O  (cytoplasm)
   Genes: AYS41_RS05955 or WP_000699284.1

4. shikimate dehydrogenase, EC 1.1.1.25
   3-Dehydroshikimate + H+ + NADPH ⇌ NADP+ + Shikimate  (cytoplasm)
   Genes: AYS41_RS07175 or WP_000769581.1

5. shikimate kinase, EC 2.7.1.71
   ATP + Shikimate → ADP + H+ + Shikimate 5-phosphate  (cytoplasm)
   Genes: 992064.3.399_1.peg

6. 3-phosphoshikimate 1-carboxyvinyltransferase, EC 2.5.1.19
   Phosphoenolpyruvate + Shikimate 5-phosphate ⇌ 5-O-(1-Carboxyvinyl)-3-phosphoshikimate + phosphate  (cytoplasm)
   Genes: 992064.3.644_6.peg

7. chorismate synthase, EC 4.2.3.5
   5-O-(1-Carboxyvinyl)-3-phosphoshikimate → chorismate + phosphate  (cytoplasm)
   Genes: 992064.3.858_9.peg

8. chorismate mutase, EC 5.4.99.5
   chorismate → Prephenate  (cytoplasm)
   Genes: 992064.3.537_10.peg or 992064.3.868_10_21.peg

9. L-arogenate:2-oxoglutarate aminotransferase, EC 2.6.1.57
   L-Arogenate + Oxaloacetate ⇌ L-aspartate + Prephenate  (cytoplasm)
   Genes: 992064.3.868_10_21.peg

10. Phenylalanine Transaminase, EC 2.6.1.1, 2.6.1.42, 2.6.1.5, 2.6.1.57, 2.6.1.58, 2.6.1.9
   2-Oxoglutarate + L-phenylalanine ⇌ L-glutamate + keto-phenylpyruvate  (cytoplasm)
   Genes: 992064.3.868_10_21.peg